UDP-N-acetyl-alpha-D-mannosaminouronate biosynthesis in an organism or community that the file does not name
Subsystem of GCF_000154205.1_ASM15420v1_genomic (zimmmermann-kogadeeva-group/GEMsembler), a genome-scale metabolic model of an organism or community that the file does not name. It holds 3 reactions and 2 genes.

reaction | equation | compartment | EC | gene rule | PMID
rxn00292_c0: UDP-N-acetyl-D-glucosamine 2-epimerase | H2O + UDP-N-acetylglucosamine -> UDP + N-Acetyl-D-mannosamine | cytosol | 5.1.3.14 | NZ_DS362244.1_206730_207860 or NZ_DS362245.1_187184_186042 | -
rxn00297_c0: UDP-N-acetyl-D-glucosamine 2-epimerase | UDP-N-acetylglucosamine <-> UDP-N-acetyl-D-mannosamine | cytosol | 5.1.3.14 | NZ_DS362244.1_206730_207860 or NZ_DS362245.1_187184_186042 | -
rxn01953_c0: N-acetyl-D-mannosamine N-acetylmannosaminohydrolase | H2O + UDP-N-acetyl-D-mannosamine -> UDP + N-Acetyl-D-mannosamine | cytosol | 5.1.3.14 | NZ_DS362244.1_206730_207860 or NZ_DS362245.1_187184_186042 | -

Genes: NZ_DS362244.1_206730_207860, NZ_DS362245.1_187184_186042